# Cardiolipin Biosynthesis CL(i-13:0/i-17:0/a-17:0/i-20:0) (SMP0058574, PW059499)

Organism: Homo sapiens
Category: Disease

## Summary
Cardiolipin (CL) is an important component of the inner mitochondrial membrane where it constitutes about 20% of the total lipid composition. It is essential for the optimal function of numerous enzymes that are involved in mitochondrial energy metabolism. (Wikipedia) Cardiolipin biosynthesis occurs mainly in the mitochondria, but there also exists an alternative synthesis route for CDP-diacylglycerol that takes place in the endoplasmic reticulum. This second route may supplement this pathway. All membrane-localized enzymes are coloured dark green in the image. First, dihydroxyacetone phosphate (or glycerone phosphate) from glycolysis is used by the cytosolic enzyme glycerol-3-phosphate dehydrogenase [NAD(+)] to synthesize sn-glycerol 3-phosphate. Second, the mitochondrial outer membrane enzyme glycerol-3-phosphate acyltransferase esterifies an acyl-group to the sn-1 position of sn-glycerol 3-phosphate to form 1-acyl-sn-glycerol 3-phosphate (lysophosphatidic acid or LPA). Third, the enzyme 1-acyl-sn-glycerol-3-phosphate acyltransferase converts LPA into phosphatidic acid (PA or 1,2-diacyl-sn-glycerol 3-phosphate) by esterifying an acyl-group to the sn-2 position of the glycerol backbone. PA is then transferred to the inner mitochondrial membrane to continue cardiolipin synthesis. Fourth, magnesium-dependent phosphatidate cytidylyltransferase catalyzes the conversion of PA into CDP-diacylglycerol. Fifth, CDP-diacylglycerol--glycerol-3-phosphate 3-phosphatidyltransferase synthesizes phosphatidylglycerophosphate (PGP). Sixth, phosphatidylglycerophosphatase and protein-tyrosine phosphatase dephosphorylates PGP to form phosphatidylglycerol (PG). Last, cardiolipin synthase catalyzes the synthesis of cardiolipin by transferring a phosphatidyl group from a second CDP-diacylglycerol to PG. It requires a divalent metal cation cofactor. Newly synthesized cardiolipins undergo remodeling, a process carried out by the enzyme tafazzin. A mutated tafazzin gene disrupts this post-synthetic remodeling and causes Barth syndrome (BTHS), an X-linked human disease (PMID: 16973164). BTHS patients seem to lack acyl specificity and consequently, many potential cardiolipin species can exist (PMID: 16226238).

## Reactions and transport
1. NADH + Dihydroxyacetone phosphate + Hydrogen Ion => NAD + Glycerol 3-phosphate; catalysed by Glycerol-3-phosphate dehydrogenase [NAD(+)], cytoplasmic (GPD1)
2. Isotridecanoyl-CoA + Glycerol 3-phosphate => Coenzyme A + LPA(i-13:0/0:0); catalysed by Glycerol-3-phosphate acyltransferase 1, mitochondrial (GPAM)
3. LPA(i-13:0/0:0) + Isoheptadecanoyl-CoA => Coenzyme A + PA(i-13:0/i-17:0); catalysed by 1-acyl-sn-glycerol-3-phosphate acyltransferase epsilon (AGPAT5)
4. Cytidine triphosphate + PA(i-13:0/i-17:0) => CDP-DG(i-13:0/i-17:0) + Pyrophosphate; catalysed by Phosphatidate cytidylyltransferase 2 (CDS2); EC 2.7.7.41
5. CDP-DG(i-13:0/i-17:0) + Glycerol 3-phosphate => Cytidine monophosphate + PGP(i-13:0/i-17:0); catalysed by CDP-diacylglycerol--glycerol-3-phosphate 3-phosphatidyltransferase, mitochondrial (PGS1); EC 2.7.8.5
6. Water + PGP(i-13:0/i-17:0) => PG(i-13:0/i-17:0) + Phosphate; catalysed by Phosphatidylglycerophosphatase and protein-tyrosine phosphatase 1 (PTPMT1)
7. PG(i-13:0/i-17:0) + CDP-DG(a-17:0/i-20:0) => Cytidine monophosphate + CL(i-13:0/i-17:0/a-17:0/i-20:0); catalysed by Cardiolipin synthase (CRLS1)

## Linked pathways
Glycolysis via Dihydroxyacetone phosphate

## Proteins
Phosphatidate cytidylyltransferase 2 (CDS2, O95674); Cardiolipin synthase (CRLS1, Q9UJA2); CDP-diacylglycerol--glycerol-3-phosphate 3-phosphatidyltransferase, mitochondrial (PGS1, Q32NB8); Glycerol-3-phosphate acyltransferase 1, mitochondrial (GPAM, Q9HCL2); Glycerol-3-phosphate dehydrogenase [NAD(+)], cytoplasmic (GPD1, P21695); Phosphatidylglycerophosphatase and protein-tyrosine phosphatase 1 (PTPMT1, Q8WUK0); 1-acyl-sn-glycerol-3-phosphate acyltransferase epsilon (AGPAT5, Q9NUQ2)

## Metabolites
CDP-DG(a-17:0/i-20:0); CDP-DG(i-13:0/i-17:0); CL(i-13:0/i-17:0/a-17:0/i-20:0); Coenzyme A; Cytidine monophosphate; Cytidine triphosphate; Dihydroxyacetone phosphate; Glycerol 3-phosphate; Hydrogen Ion; Isoheptadecanoyl-CoA; Isotridecanoyl-CoA; LPA(i-13:0/0:0); NAD; NADH; PA(i-13:0/i-17:0); PG(i-13:0/i-17:0); PGP(i-13:0/i-17:0); Phosphate; Pyrophosphate; Water

## References
PMID 16678169, PMID 21173190, PMID 22409430, PMID 18238778, PMID 16460752, PMID 24549054, PMID 7772607, PMID 14702039, PMID 17974005